Cardiolipin Biosynthesis CL(16:0/18:1(11Z)/18:1(9Z)/22:5(7Z,10Z,13Z,16Z,19Z)) (SMP0092651, PW093672)

Organism: Rattus norvegicus
Category: Metabolite Pathway / Metabolic

Description
Cardiolipin (CL) is an important component of the inner mitochondrial membrane where it constitutes about 20% of the total lipid composition. It is essential for the optimal function of numerous enzymes that are involved in mitochondrial energy metabolism (Wikipedia). Cardiolipin biosynthesis occurs mainly in the mitochondria, but there also exists an alternative synthesis route for CDP-diacylglycerol that takes place in the endoplasmic reticulum. This second route may supplement this pathway. All membrane-localized enzymes are coloured dark green in the image. First, dihydroxyacetone phosphate (or glycerone phosphate) from glycolysis is used by the cytosolic enzyme glycerol-3-phosphate dehydrogenase [NAD(+)] to synthesize sn-glycerol 3-phosphate. Second, the mitochondrial outer membrane enzyme glycerol-3-phosphate acyltransferase esterifies an acyl-group to the sn-1 position of sn-glycerol 3-phosphate to form 1-acyl-sn-glycerol 3-phosphate (lysophosphatidic acid or LPA). Third, the enzyme 1-acyl-sn-glycerol-3-phosphate acyltransferase converts LPA into phosphatidic acid (PA or 1,2-diacyl-sn-glycerol 3-phosphate) by esterifying an acyl-group to the sn-2 position of the glycerol backbone. PA is then transferred to the inner mitochondrial membrane to continue cardiolipin synthesis. Fourth, magnesium-dependent phosphatidate cytidylyltransferase catalyzes the conversion of PA into CDP-diacylglycerol. Fifth, CDP-diacylglycerol--glycerol-3-phosphate 3-phosphatidyltransferase synthesizes phosphatidylglycerophosphate (PGP). Sixth, phosphatidylglycerophosphatase and protein-tyrosine phosphatase dephosphorylates PGP to form phosphatidylglycerol (PG). Last, cardiolipin synthase catalyzes the synthesis of cardiolipin by transferring a phosphatidyl group from a second CDP-diacylglycerol to PG. It requires a divalent metal cation cofactor.

Proteins
Phosphatidate cytidylyltransferase (Cds2, G3V8W2); Phosphatidylglycerophosphatase and protein-tyrosine phosphatase 1 (Ptpmt1, G3V7B6); CDP-diacylglycerol--glycerol-3-phosphate 3-phosphatidyltransferase (Pgs1, D4A5W8); Cardiolipin synthase (CMP-forming) (Crls1, Q5U2V5); Glycerol-3-phosphate dehydrogenase [NAD(+)] (Gpd1l, D3ZAP9); Glycerol-3-phosphate acyltransferase 2, mitochondrial (Gpat2, D3ZI76); 1-acylglycerol-3-phosphate O-acyltransferase 1

Metabolites
CDP-DG(16:0/18:1(11Z)); CDP-DG(18:1(9Z)/22:5(7Z,10Z,13Z,16Z,19Z)); CL(16:0/18:1(11Z)/18:1(9Z)/22:5(7Z,10Z,13Z,16Z,19Z)); Coenzyme A; Cytidine monophosphate; Cytidine triphosphate; Dihydroxyacetone phosphate; Glycerol 3-phosphate; Hydrogen Ion; LPA(16:0/0:0); NAD; NADH; PA(16:0/18:1(11Z)); PG(16:0/18:1(11Z)); PGP(16:0/18:1(11Z)); Palmityl-CoA; Phosphate; Pyrophosphate; Water; cis-Vaccenoyl-CoA

Reactions
1. NADH + Dihydroxyacetone phosphate + Hydrogen Ion => NAD + Glycerol 3-phosphate; catalysed by Glycerol-3-phosphate dehydrogenase [NAD(+)], cytoplasmic (Gpd1l)
2. Palmityl-CoA + Glycerol 3-phosphate => Coenzyme A + LPA(16:0/0:0); catalysed by Glycerol-3-phosphate acyltransferase 2, mitochondrial (Gpat2)
3. LPA(16:0/0:0) + cis-Vaccenoyl-CoA => Coenzyme A + PA(16:0/18:1(11Z)); catalysed by 1-acylglycerol-3-phosphate O-acyltransferase 1
4. Transport: PA(16:0/18:1(11Z)) [Mitochondrial Outer Membrane] => PA(16:0/18:1(11Z)) [Mitochondrial Inner Membrane]
5. Cytidine triphosphate + PA(16:0/18:1(11Z)) => CDP-DG(16:0/18:1(11Z)) + Pyrophosphate; catalysed by Phosphatidate cytidylyltransferase (Cds2); EC 2.7.7.41
6. CDP-DG(16:0/18:1(11Z)) + Glycerol 3-phosphate => Cytidine monophosphate + PGP(16:0/18:1(11Z)); catalysed by CDP-diacylglycerol--glycerol-3-phosphate 3-phosphatidyltransferase (Pgs1); EC 2.7.8.5
7. Water + PGP(16:0/18:1(11Z)) => PG(16:0/18:1(11Z)) + Phosphate; catalysed by Phosphatidylglycerophosphatase and protein-tyrosine phosphatase 1 (Ptpmt1)
8. CDP-DG(18:1(9Z)/22:5(7Z,10Z,13Z,16Z,19Z)) + PG(16:0/18:1(11Z)) => Cytidine monophosphate + CL(16:0/18:1(11Z)/18:1(9Z)/22:5(7Z,10Z,13Z,16Z,19Z)); catalysed by Cardiolipin synthase (CMP-forming) (Crls1)

Linked pathways
Glycolysis via Dihydroxyacetone phosphate

References
PMID 15057822, PMID 22673903, PMID 15489334, PMID 15632090